Cysteine Metabolism in an organism or community that the file does not name
Subsystem of NT5001 (franciscozorrilla/melanie_screen_GEMs), a genome-scale metabolic model of an organism or community that the file does not name. It holds 9 reactions and 20 genes.
The model file names no subsystems; reactions are grouped by the subsystem or pathway that their identifiers have in BiGG, VMH, KEGG or MetaCyc, so a group may be only a fragment of its pathway.

reaction | equation | compartment | EC | gene rule | PMID
AMPTASECG: Alanyl aminopeptidase (cys-gly) | Cys-Gly + H2O -> L-Cysteine + Glycine | cytosol | 3.4.13.18 | NZ_AP025240_1_1375 or NZ_AP025240_1_1914 or NZ_AP025240_1_2365 | -
AHSERL4: Cysteine synthase  Thiosulfate | O-Acetyl-L-serine + Reduced thioredoxin + Thiosulfate <-> Acetate + L-Cysteine + H+ + Sulfite + Oxidized thioredoxin | cytosol | 2.5.1.47, 2.5.1.49, 4.2.99.8 | - | -
CYSTA: Cysteine transaminase | 2-Oxoglutarate + L-Cysteine <-> L-Glutamate + Mercaptopyruvate | cytosol | 2.6.1.3 | NZ_AP025240_1_2058 | -
SADT2: Sulfate adenyltransferase | ATP + GTP + H2O + Sulfate -> Adenosine 5'-phosphosulfate + GDP + Phosphate + Diphosphate | cytosol | 2.7.7.4 | NZ_AP025240_1_478 or NZ_AP025240_1_922 or (NZ_AP025240_1_3873 and NZ_AP025240_1_478) or (NZ_AP025240_1_477 and NZ_AP025240_1_478) | -
ADSK: Adenylyl-sulfate kinase | Adenosine 5'-phosphosulfate + ATP -> ADP + H+ + 3'-Phosphoadenylyl sulfate | cytosol | 2.7.1.25 | NZ_AP025240_1_2664 or NZ_AP025240_1_479 | -
PAPSR: Phosphoadenylyl-sulfate reductase (thioredoxin) | 3'-Phosphoadenylyl sulfate + Reduced thioredoxin -> 2 H+ + Adenosine 3',5'-bisphosphate + Sulfite + Oxidized thioredoxin | cytosol | 1.8.4.8 | NZ_AP025240_1_1435 or NZ_AP025240_1_1864 or NZ_AP025240_1_2360 or NZ_AP025240_1_2541 or NZ_AP025240_1_2986 | -
BPNT: 3',5'-bisphosphate nucleotidase | H2O + Adenosine 3',5'-bisphosphate -> AMP + Phosphate | cytosol | 3.1.3.7 | NZ_AP025240_1_1904 or NZ_AP025240_1_481 | -
SERAT: Serine O-acetyltransferase | Acetyl-CoA + L-Serine <-> O-Acetyl-L-serine + CoA | cytosol | 2.3.1.30 | NZ_AP025240_1_1190 | -
CYSS: Cysteine synthase | O-Acetyl-L-serine + Hydrogen sulfide -> Acetate + L-Cysteine + H+ | cytosol | 2.5.1.65 | NZ_AP025240_1_2714 or NZ_AP025240_1_466 | -

Genes: NZ_AP025240_1_2664, NZ_AP025240_1_479, NZ_AP025240_1_1375, NZ_AP025240_1_1914, NZ_AP025240_1_2365, NZ_AP025240_1_1904, NZ_AP025240_1_481, NZ_AP025240_1_2714, NZ_AP025240_1_466, NZ_AP025240_1_2058, NZ_AP025240_1_1435, NZ_AP025240_1_1864, NZ_AP025240_1_2360, NZ_AP025240_1_2541, NZ_AP025240_1_2986, NZ_AP025240_1_478, NZ_AP025240_1_922, NZ_AP025240_1_3873, NZ_AP025240_1_477, NZ_AP025240_1_1190